24hDMCAPerturbationInput (HigherPlantsModelling/Frontiers-in-Plant-Science): genome-scale metabolic model of an organism or community that the file does not name
File 24hDMCAPerturbationInput.mat in the GitHub repository HigherPlantsModelling/Frontiers-in-Plant-Science.

The model has 655 reactions, 516 metabolites and 0 genes. Metabolites by compartment: cytosol 168, d 124, nucleus 124, mitochondrion 76, compartment p 24.

Subsystems (reactions, genes):
- ProteinBiosynthesis: 86, 0
- mitTransport: 74, 0
- clTransport: 60, 0
- ConnectionReaction: 54, 0
- Glycolysis: 47, 0
- PhloemExport: 42, 0
- LipidBiosynthesis: 38, 0
- LightDark Exchange: 33, 0
- TCA cycle I (prokaryotic): 32, 0
- SulfateAssimilation: 30, 0
- Reactions with no subsystem: 26, 0
- CalvinCycle: 20, 0
- Exchange: 17, 0
- CarbohydrateBiosynthesis: 14, 0
- clTrans: 12, 0
- MalateShuttle: 10, 0
- perTransport: 8, 0
- ReductiveOPPP: 8, 0
- NitrogenAssimilation: 8, 0
- NADconv: 6, 0
- OxidativePPP: 6, 0
- tr: 4, 0
- clperTransport: 4, 0
- mitperTransport: 4, 0
- Mit ETC: 4, 0
- ReductivePPP: 4, 0
- Light ETC: 2, 0
- BiomassBiosynthesis: 2, 0